Organism: Bos taurus
Category: Metabolic

## Summary
A triglyceride (TG, triacylglycerol, TAG, or triacylglyceride) is an ester derived from glycerol and three fatty acids. Triglycerides are the main constituents of body fat in humans and other animals, as well as vegetable fat. They are also present in the blood to enable the bidirectional transference of adipose fat and blood glucose from the liver, and are a major component of human skin oils (Wikipedia). De novo biosynthesis of triglycerides is also known as the phosphatidic acid pathway, and it is mainly associated with the liver and adipose tissue. All membrane-localized enzymes are coloured dark green in the image. First, dihydroxyacetone phosphate (or glycerone phosphate) from glycolysis is used by the cytosolic enzyme glycerol-3-phosphate dehydrogenase [NAD(+)] to synthesize sn-glycerol 3-phosphate. Second, the mitochondrial outer membrane enzyme glycerol-3-phosphate acyltransferase esterifies an acyl-group to the sn-1 position of sn-glycerol 3-phosphate to form 1-acyl-sn-glycerol 3-phosphate (lysophosphatidic acid or LPA). The next three steps are localized to the endoplasmic reticulum membrane. The enzyme 1-acyl-sn-glycerol-3-phosphate acyltransferase converts LPA into phosphatidic acid (1,2-diacyl-sn-glycerol 3-phosphate) by esterifying an acyl-group to the sn-2 position of the glycerol backbone. Next, magnesium-dependent phosphatidate phosphatase catalyzes the conversion of phosphatidic acid into diacylglycerol. Last, the enzyme diacylglycerol O-acyltransferase synthesizes triacylglycerol from diacylglycerol and a fatty acyl-CoA.

## Proteins
Glycerol-3-phosphate dehydrogenase [NAD(+)], cytoplasmic (GPD1, Q5EA88); Dihydroxyacetone phosphate acyltransferase (GNPAT, A4IF87); Lipin 1 (LPIN1, E1BPE8); Diacylglycerol O-acyltransferase 1 (DGAT1, Q8MK44); 1-acyl-sn-glycerol-3-phosphate acyltransferase alpha (AGPAT1, Q95JH2)

## Metabolites
Anteisoheneicosanoyl-CoA; Coenzyme A; DG(a-21:0/18:0/0:0); Dihydroxyacetone phosphate; Glycerol 3-phosphate; Hydrogen Ion; Isodocosanoyl-CoA; LPA(a-21:0/0:0); NAD; NADH; PA(a-21:0/18:0); Phosphate; Stearoyl-CoA; TG(a-21:0/18:0/i-22:0); Water

## Reactions
1. NADH + Dihydroxyacetone phosphate + Hydrogen Ion => NAD + Glycerol 3-phosphate; enzyme: Glycerol-3-phosphate dehydrogenase [NAD(+)], cytoplasmic (GPD1)
2. Anteisoheneicosanoyl-CoA + Glycerol 3-phosphate => Coenzyme A + LPA(a-21:0/0:0); enzyme: Dihydroxyacetone phosphate acyltransferase (GNPAT)
3. Transport: LPA(a-21:0/0:0) [Mitochondrial Outer Membrane] => LPA(a-21:0/0:0) [Endoplasmic Reticulum Membrane]
4. Stearoyl-CoA + LPA(a-21:0/0:0) => Coenzyme A + PA(a-21:0/18:0); enzyme: 1-acyl-sn-glycerol-3-phosphate acyltransferase alpha (AGPAT1)
5. Water + PA(a-21:0/18:0) => DG(a-21:0/18:0/0:0) + Phosphate; enzyme: Lipin 1 (LPIN1)
6. DG(a-21:0/18:0/0:0) + Isodocosanoyl-CoA => Coenzyme A + TG(a-21:0/18:0/i-22:0); enzyme: Diacylglycerol O-acyltransferase 1 (DGAT1)

## Linked pathways
Glycolysis via Dihydroxyacetone phosphate

Pathway: De Novo Triacylglycerol Biosynthesis TG(a-21:0/18:0/i-22:0) (SMP0110505, PW111548)